A KEGG organism pathway
Organism: Chlamydia psittaci C19/98 (Prokaryotes > Bacteria > Chlamydiota > Chlamydia)
Derived from the reference map by orthology, which does not show that the pathway is active here.

Reactions
- Succinate + Quinone => Fumarate + Hydroquinone. Quinone + Succinate <=> Hydroquinone + Fumarate (R02164, EC 1.3.5.1). Catalysed by succinate dehydrogenase flavoprotein subunit: sdhA (CPS0C_1044); succinate dehydrogenase iron-sulfur subunit: CPS0C_1043; succinate dehydrogenase cytochrome b subunit: CPS0C_1045.

Other genes on the map
- CPS0C_0728: putative cytochrome D ubiquinol oxidase, subunit I [K00425; EC 7.1.1.7]
- cydB (CPS0C_0727): cytochrome d ubiquinol oxidase subunit II [K00426; EC 7.1.1.7]
- CPS0C_0743: V-type ATP synthase subunit A [K02117; EC 7.1.2.2, 7.2.2.1]
- CPS0C_0742: V-type ATP synthase subunit B [K02118]
- CPS0C_0741: V-type ATPase subunit D [K02120]
- CPS0C_0745: V-type ATP synthase subunit E [K02121]
- CPS0C_0740: V-type ATPase subunit I [K02123]
- CPS0C_0739: V-type sodium ATPase subunit K [K02124]
- CPS0C_0915: inorganic pyrophosphatase [K01507; EC 3.6.1.1]

The pathway described above: Oxidative phosphorylation - Chlamydia psittaci C19/98
KEGG pathway chc00190
Class: Metabolism > Energy metabolism
